The Consensus Genome-Scale Metabolic Model of Yeast (hongzhonglu/digital_cell_course): C5-branched dibasic acid metabolism
Organism: Saccharomyces cerevisiae S288C
4 reactions and 3 genes.

- ATP + CoA + itaconate ⇌ ADP + itaconyl-CoA + phosphate in the mitochondrion. itaconate-CoA ligase (ADP-forming) (EC 6.2.1.5), encoded by LSC2 and LSC1. PMID 9874242.
- cis-aconitate ⇌ trans-aconitate in the mitochondrion. spontaneous cis-aconitate(3-) to trans-aconitate, no gene assigned. PMID 11329290.
- cis-aconitate ⇌ trans-aconitate in the cytoplasm. spontaneous cis-aconitate(3-) to trans-aconitate, no gene assigned. PMID 11329290.
- S-adenosyl-L-methionine + trans-aconitate → (2E)-3-(methoxycarbonyl)pent-2-enedioic acid + S-adenosyl-L-homocysteine in the cytoplasm. trans-aconitate 3-methyltransferase (EC 2.1.1.145), encoded by TMT1. PMID 15147181.

Genes: LSC2, LSC1, TMT1